One subsystem of Bacteroides finegoldii DSM 17565 (cgj-tang/MAMBO_MCMC_run), a genome-scale metabolic model of Bacteroides finegoldii DSM 17565: 3 reactions and 4 genes.
The model file names no subsystems; reactions are grouped by the subsystem or pathway that their identifiers have in BiGG, VMH, KEGG or MetaCyc, so a group may be only a fragment of its pathway.

reaction | equation | compartment | EC | gene rule | PMID
adenylate kinase (Inorganic triphosphate) | AMP + triphosphate(5-) <=> ADP + Diphosphate | cytosol | 2.7.4.3 | 0000000.0.peg.3954 [g45] | -
Phosphoribosylaminoimidazole carboxylase | 5-amino-1-(5-phospho-D-ribosyl)imidazole + ATP + Bicarbonate => 5-amino-1-(5-phospho-D-ribosyl)imidazole-4-carboxylate + ADP + H+ + phosphate | cytosol | 4.1.1.21 | 483215.6.peg.3330 [g72] | -
CTP synthase (NH3) | ATP + Ammonium + UTP => ADP + CTP + 2 H+ + phosphate | cytosol | 6.3.4.2 | 0000000.0.peg.1772 [g174] and 0000000.0.peg.1773 [g175] | -

Subsystem: Nucleotide Metabolism